Arginine and proline metabolism in Escherichia coli str. K-12 substr. MG1655
Subsystem of iML976 (RamanLab/minRerouting), a genome-scale metabolic model of Escherichia coli str. K-12 substr. MG1655. It holds 29 reactions and 30 genes.
The model file names no subsystems; reactions are grouped by the subsystem or pathway that their identifiers have in BiGG, VMH, KEGG or MetaCyc, so a group may be only a fragment of its pathway.

- N2-Acetyl-L-ornithine + H2O => Acetate + Ornithine in the cytosol. Acetylornithine deacetylase (EC 3.5.1.14, 3.5.1.16), encoded by argE [b3957].
- Carbamoyl phosphate + Ornithine <=> L-Citrulline + H+ + Phosphate in the cytosol. Ornithine carbamoyltransferase (EC 2.1.3.3), encoded by argI [b4254].
- L-Aspartate + ATP + L-Citrulline => AMP + N(omega)-(L-Arginino)succinate + H+ + Diphosphate in the cytosol. Argininosuccinate synthase (EC 6.3.4.5), encoded by argG [b3172].
- N(omega)-(L-Arginino)succinate <=> L-Arginine + Fumarate in the cytosol. Argininosuccinate lyase (EC 4.3.2.1), encoded by argH [b3960].
- L-Arginine + H+ => Agmatine + CO2 in the cytosol. Arginine decarboxylase (EC 4.1.1.19), encoded by adiA [b4117].
- Agmatine + H2O => Putrescine + Urea in the cytosol. Agmatinase (EC 3.5.3.11), encoded by speB [b2937].
- 2-Oxoglutarate + Putrescine => 4-Aminobutanal + L-Glutamate in the cytosol. Putrescine Transaminase (EC 2.6.1.29, 2.6.1.82), encoded by patA [b3073].
- Acetyl-CoA + L-Glutamate => N-Acetyl-L-glutamate + CoA + H+ in the cytosol. N-acetylglutamate synthase (EC 2.3.1.1), encoded by argA [b2818].
- N-Acetyl-L-glutamate + ATP => N-Acetyl-L-glutamyl 5-phosphate + ADP in the cytosol. Acetylglutamate kinase (EC 2.7.2.8), encoded by argB [b3959].
- N-Acetyl-L-glutamate 5-semialdehyde + NADP+ + Phosphate <=> N-Acetyl-L-glutamyl 5-phosphate + H+ + NADPH in the cytosol. N-acetyl-g-glutamyl-phosphate reductase (EC 1.2.1.38), encoded by argC [b3958].
- N2-Acetyl-L-ornithine + 2-Oxoglutarate <=> N-Acetyl-L-glutamate 5-semialdehyde + L-Glutamate in the cytosol. Acetylornithine transaminase (EC 2.6.1.11), encoded by argD [b3359].
- ATP + L-Glutamate => ADP + L-Glutamate 5-phosphate in the cytosol. Glutamate 5-kinase (EC 2.7.2.11), encoded by proB [b0242].
- L-Glutamate 5-phosphate + H+ + NADPH => L-Glutamate 5-semialdehyde + NADP+ + Phosphate in the cytosol. Glutamate-5-semialdehyde dehydrogenase (EC 1.2.1.41), encoded by proA [b0243].
- L-Glutamate 5-semialdehyde => 1-Pyrroline-5-carboxylate + H2O + H+ in the cytosol. L-glutamate 5-semialdehyde dehydratase (spontaneous), spontaneous (no gene).
- 1-Pyrroline-5-carboxylate + 2 H+ + NADPH => NADP+ + L-Proline in the cytosol. Pyrroline-5-carboxylate reductase (EC 1.5.1.2), encoded by proC [b0386].
- S-Adenosylmethioninamine + Putrescine => 5-Methylthioadenosine + H+ + Spermidine in the cytosol. Spermidine synthase (EC 2.5.1.16), encoded by speE [b0121].
- 5-Methylthioadenosine + H2O => 5-Methylthio-D-ribose + Adenine in the cytosol. Methylthioadenosine nucleosidase (EC 3.2.2.16, 3.2.2.9), encoded by mtn [b0159].
- ATP + Reduced glutathione + Spermidine => ADP + Glutathionylspermidine + H+ + Phosphate in the cytosol. Glutathionylspermidine synthetase (EC 6.3.1.8, 6.3.1.9), encoded by gss [b2988].
- Glutathionylspermidine + H2O => Reduced glutathione + Spermidine in the cytosol. Glutathionylspermidine amidase (EC 3.5.1.-, 3.5.1.78), encoded by gss [b2988].
- L-Arginine + Succinyl-CoA => CoA + H+ + N2-Succinyl-L-arginine in the cytosol. Arginine succinyltransferase (EC 2.3.1.109), encoded by astA [b1747].
- 2 H2O + 2 H+ + N2-Succinyl-L-arginine => CO2 + 2 Ammonium + N2-Succinyl-L-ornithine in the cytosol. Succinylarginine dihydrolase (EC 3.5.3.23), encoded by astB [b1745].
- H+ + Ornithine => CO2 + Putrescine in the cytosol. Ornithine Decarboxylase (EC 4.1.1.17), encoded by speF [b0693].
- S-Adenosyl-L-methionine + H+ => S-Adenosylmethioninamine + CO2 in the cytosol. Adenosylmethionine decarboxylase (EC 4.1.1.50), encoded by speD [b0120].
- 1,5-Diaminopentane + S-Adenosylmethioninamine => 5-Methylthioadenosine + H+ + N-3-aminopropyl-1,5-diaminopentane in the cytosol. Aminopropylcadaverine synthase (EC 2.5.1, 2.5.1.16), encoded by speE [b0121].
- H2O + L-Prolinylglycine => Glycine + L-Proline in the cytosol. Aminopeptidase (pro-gly), encoded by pepB [b2523] or pepN [b0932] or pepA [b4260] or pepD [b0237].
- L-Arginine + H+ => Agmatine + CO2 in the periplasm. Arginine decarboxylase (EC 4.1.1.19), encoded by speA [b2938].
- 2 ATP + L-Glutamine + H2O + Bicarbonate => 2 ADP + Carbamoyl phosphate + L-Glutamate + 2 H+ + Phosphate in the cytosol. Carbamoyl-phosphate synthase (glutamine-hydrolysing) (EC 6.3.5.5), encoded by carA [b0032] and carB [b0033].
- H2O + NAD+ + N2-Succinyl-L-glutamate 5-semialdehyde => 2 H+ + NADH + N2-Succinyl-L-glutamate in the cytosol. Succinylglutamic semialdehyde dehydrogenase (EC 1.2.1.71), encoded by astD [b1746].
- H2O + N2-Succinyl-L-glutamate => L-Glutamate + Succinate in the cytosol. Succinylglutamate desuccinylase (EC 3.5.1.96), encoded by astE [b1744].

Genes: argB, argA, argE, argD, speD, speB, argC, pepB, pepN, pepA, pepD, speE, adiA, speA, argH, argG, astA, carA, carB, proA, proB, gss, mtn, argI, speF, proC, patA, astB, astE, astD